# Thiamine metabolism - Klebsiella variicola 342
KEGG pathway kpe00730
Organism: Klebsiella variicola 342 (Prokaryotes > Bacteria > Enterobacteria > Klebsiella)
The steps and any description are KEGG's general ones. This genome's genes are matched to them by orthology.
Class: Metabolism > Metabolism of cofactors and vitamins

Thiamine biosynthesis, prokaryotes, AIR (+ DXP/tyrosine) => TMP/TPP (module M00127, complete in this genome)
(1) Sulfur-carrier protein => Adenylyl-[sulfur-carrier protein]. Sulfur-carrier protein + ATP <=> Adenylyl-[sulfur-carrier protein] + Diphosphate (R07459, EC 2.7.7.73). Catalysed by sulfur carrier protein ThiS adenylyltransferase: thiF (KPK_5300).
(2) Adenylyl-[sulfur-carrier protein] => Thiocarboxy-[sulfur-carrier protein]. [Enzyme]-S-sulfanylcysteine + Adenylyl-[sulfur-carrier protein] + Reduced acceptor <=> AMP + Thiocarboxy-[sulfur-carrier protein] + [Enzyme]-cysteine + Acceptor (R07461, EC 2.8.1.4). Catalysed by tRNA uracil 4-sulfurtransferase: thiI (KPK_4309).
(3) New starting compound: L-Tyrosine => Iminoglycine. L-Tyrosine + S-Adenosyl-L-methionine + Reduced acceptor <=> Iminoglycine + 4-Cresol + 5'-Deoxyadenosine + L-Methionine + Acceptor (R10246, EC 4.1.99.19). Catalysed by 2-iminoacetate synthase: thiH (KPK_5303).
(4) 1-Deoxy-D-xylulose 5-phosphate + Iminoglycine + Thiocarboxy-[sulfur-carrier protein] => 2-[(2R,5Z)-2-Carboxy-4-methylthiazol-5(2H)-ylidene]ethyl phosphate. 1-Deoxy-D-xylulose 5-phosphate + Iminoglycine + Thiocarboxy-[sulfur-carrier protein] <=> 2-[(2R,5Z)-2-Carboxy-4-methylthiazol-5(2H)-ylidene]ethyl phosphate + Sulfur-carrier protein + 2 H2O (R10247, EC 2.8.1.10). Catalysed by thiazole synthase: thiG (KPK_5302).
(5) 2-[(2R,5Z)-2-Carboxy-4-methylthiazol-5(2H)-ylidene]ethyl phosphate => 2-(2-Carboxy-4-methylthiazol-5-yl)ethyl phosphate. Reaction R09977. No gene is listed for this step.
(6) New starting compound: Aminoimidazole ribotide => 4-Amino-2-methyl-5-(phosphooxymethyl)pyrimidine. Aminoimidazole ribotide + S-Adenosyl-L-methionine <=> 4-Amino-2-methyl-5-(phosphooxymethyl)pyrimidine + 5'-Deoxyadenosine + L-Methionine + Formate + CO (R03472, EC 4.1.99.17). Catalysed by phosphomethylpyrimidine synthase: thiC (KPK_5298).
(7) 4-Amino-2-methyl-5-(phosphooxymethyl)pyrimidine => 4-Amino-5-hydroxymethyl-2-methylpyrimidine diphosphate. ATP + 4-Amino-2-methyl-5-(phosphooxymethyl)pyrimidine <=> ADP + 4-Amino-5-hydroxymethyl-2-methylpyrimidine diphosphate (R04509, EC 2.7.4.7). Catalysed by hydroxymethylpyrimidine/phosphomethylpyrimidine kinase: thiD (KPK_1619).
(8) 4-Amino-5-hydroxymethyl-2-methylpyrimidine diphosphate + 2-(2-Carboxy-4-methylthiazol-5-yl)ethyl phosphate => Thiamin monophosphate. 4-Amino-5-hydroxymethyl-2-methylpyrimidine diphosphate + 2-(2-Carboxy-4-methylthiazol-5-yl)ethyl phosphate <=> Thiamin monophosphate + Diphosphate + CO2 (R10712, EC 2.5.1.3). Catalysed by thiamine-phosphate pyrophosphorylase: thiE (KPK_5299).
(9) Thiamin monophosphate => Thiamin diphosphate. ATP + Thiamin monophosphate <=> ADP + Thiamin diphosphate (R00617, EC 2.7.4.16). Catalysed by thiamine-monophosphate kinase: thiL (KPK_4315).

Thiamine salvage pathway, HMP/HET => TMP (module M00899, complete in this genome)
(1) 5-(2-Hydroxyethyl)-4-methylthiazole => 4-Methyl-5-(2-phosphooxyethyl)thiazole. ATP + 5-(2-Hydroxyethyl)-4-methylthiazole <=> ADP + 4-Methyl-5-(2-phosphooxyethyl)thiazole (R04448, EC 2.7.1.50). Catalysed by hydroxyethylthiazole kinase: thiM (KPK_1618).
(2) New starting compound: 4-Amino-5-hydroxymethyl-2-methylpyrimidine => 4-Amino-2-methyl-5-(phosphooxymethyl)pyrimidine. ATP + 4-Amino-5-hydroxymethyl-2-methylpyrimidine <=> ADP + 4-Amino-2-methyl-5-(phosphooxymethyl)pyrimidine (R03471, EC 2.7.1.49). Catalysed by hydroxymethylpyrimidine/phosphomethylpyrimidine kinase: thiD.
(3) 4-Amino-2-methyl-5-(phosphooxymethyl)pyrimidine => 4-Amino-5-hydroxymethyl-2-methylpyrimidine diphosphate. Reaction R04509 (thiD), as in step 7 of module M00127.
(4) 4-Amino-5-hydroxymethyl-2-methylpyrimidine diphosphate + 4-Methyl-5-(2-phosphooxyethyl)thiazole => Thiamin monophosphate. 4-Amino-5-hydroxymethyl-2-methylpyrimidine diphosphate + 4-Methyl-5-(2-phosphooxyethyl)thiazole <=> Diphosphate + Thiamin monophosphate (R03223, EC 2.5.1.3). Catalysed by thiamine-phosphate pyrophosphorylase: thiE.

Further reactions
- Thiamin monophosphate => Thiamine. Thiamin monophosphate + H2O <=> Thiamine + Orthophosphate (R02135, EC 3.1.3.1, 3.1.3.100). Catalysed by alkaline phosphatase: phoA (KPK_4359); ribosome biogenesis GTPase / thiamine phosphate phosphatase: rsgA (KPK_5110).
- Thiamin diphosphate => Thiamin monophosphate. Thiamin diphosphate + H2O <=> Thiamin monophosphate + Orthophosphate (R00615, EC 3.6.1.-). Catalysed by ribosome biogenesis GTPase / thiamine phosphate phosphatase: rsgA.
- Thiamin diphosphate => Thiamin triphosphate. Thiamin diphosphate + ADP <=> Thiamin triphosphate + AMP (R11319, EC 2.7.4.3). Catalysed by adenylate kinase: adk (KPK_4224).
- Thiamine => 4-Amino-5-hydroxymethyl-2-methylpyrimidine + 5-(2-Hydroxyethyl)-4-methylthiazole. Thiamine + H2O <=> 4-Amino-5-hydroxymethyl-2-methylpyrimidine + 5-(2-Hydroxyethyl)-4-methylthiazole + H+ (R02133, EC 3.5.99.2). Catalysed by thiaminase (transcriptional activator TenA): KPK_2654, KPK_2557.
- Thiamine => Thiamin monophosphate. ATP + Thiamine <=> ADP + Thiamin monophosphate (R02134, EC 2.7.1.89). Catalysed by thiamine kinase: thiK (KPK_3453).
- 4-Amino-5-aminomethyl-2-methylpyrimidine => 4-Amino-5-hydroxymethyl-2-methylpyrimidine. 4-Amino-5-aminomethyl-2-methylpyrimidine + H2O <=> 4-Amino-5-hydroxymethyl-2-methylpyrimidine + Ammonia (R09993, EC 3.5.99.2). Catalysed by thiaminase (transcriptional activator TenA): KPK_2654, KPK_2557.
- D-Glyceraldehyde 3-phosphate + Pyruvate => 1-Deoxy-D-xylulose 5-phosphate. Pyruvate + D-Glyceraldehyde 3-phosphate <=> 1-Deoxy-D-xylulose 5-phosphate + CO2 (R05636, EC 2.2.1.7). Catalysed by 1-deoxy-D-xylulose-5-phosphate synthase: dxs (KPK_4312).
- [Enzyme]-cysteine + L-Cysteine => [Enzyme]-S-sulfanylcysteine. [Enzyme]-cysteine + L-Cysteine <=> [Enzyme]-S-sulfanylcysteine + L-Alanine (R07460, EC 2.8.1.7). Catalysed by cysteine desulfurase: iscS (KPK_1257), nifS (KPK_1705).

Modules complete in this genome
- Thiamine biosynthesis, prokaryotes, AIR (+ DXP/tyrosine) => TMP/TPP (M00127)
- Thiamine salvage pathway, HMP/HET => TMP (M00899)
